273121.8 (emmamglass/PATHGENN): Pantothenate and CoA biosynthesis
Organism: Wolinella succinogenes DSM 1740
13 reactions and 13 genes.
The model file names no subsystems; reactions are grouped by the subsystem or pathway that their identifiers have in BiGG, VMH, KEGG or MetaCyc, so a group may be only a fragment of its pathway.
Gene identifiers with a prefix, such as sdz:Asd1617_00381, appear to be sequence matches in KEGG and can belong to other species.

1. (R)-Pantoate:NADP+ 2-oxidoreductase, EC 1.1.1.169
   Pantoate + NADP <=> 2-Dehydropantoate + NADPH + H+  (cytosol)
   Genes: sdz:Asd1617_00381

2. 3-CH3-2-OXOBUTANOATE-OH-CH3-XFER-RXN, EC 2.1.2.11
   H2O + 3-Methyl-2-oxobutanoate + 5-10-Methylenetetrahydrofolate <=> Tetrahydrofolate + 2-Dehydropantoate  (cytosol)
   Genes: wsu:WS1826

3. CoA:apo-[acyl-carrier-protein] pantetheinephosphotransferase, EC 2.7.8.-, 2.7.8.7
   apo-ACP + CoA <=> Adenosine 3-5-bisphosphate + ACP  (cytosol)
   Genes: wsu:WS1971

4. ATP:pantothenate 4'-phosphotransferase, EC 2.7.1.33, 2.7.1.34
   Pantetheine + ATP <=> Phosphopantetheine + ADP + H+  (cytosol)
   Genes: wsu:WS0803

5. Pantetheine-Phosphate Adenylyltransferase, EC 2.7.7.3
   ATP + Phosphopantetheine => PPi + Dephospho-CoA  (cytosol)
   Genes: wsu:WS0612

6. Dephospho-Coa Kinase, EC 2.7.1.24
   Dephospho-CoA + ATP => ADP + CoA + H+  (cytosol)
   Genes: wsu:WS2149 or amo:Anamo_1411 or aym:YM304_21420

7. ATP:pantothenate 4'-phosphotransferase, EC 2.7.1.33
   PAN + ATP <=> 4-phosphopantothenate + ADP + H+  (cytosol)
   Genes: wsu:WS0803

8. (R)-4'-Phosphopantothenate:L-Cysteine Ligase, EC 6.3.2.5
   4-phosphopantothenate + CTP + L-Cysteine => PPi + CMP + 2 H+ + (R)-4'-Phosphopantothenoyl-L-cysteine  (cytosol)
   Genes: wsu:WS2060

9. ATP:pantothenate 4'-phosphotransferase, EC 2.7.1.33
   N-Pantothenoylcysteine + ATP <=> (R)-4'-Phosphopantothenoyl-L-cysteine + ADP + H+  (cytosol)
   Genes: wsu:WS0803

10. N-[(R)-4'-Phosphopantothenoyl]-L-cysteine carboxy-lyase, EC 4.1.1.36
   (R)-4'-Phosphopantothenoyl-L-cysteine + H+ => CO2 + Phosphopantetheine  (cytosol)
   Genes: wsu:WS2060

11. Acetolactate Synthase, EC 2.2.1.6
   2 Pyruvate + H+ => CO2 + ALCTT  (cytosol)
   Genes: wsu:WS0103 or wsu:WS0102

12. 2,3-Dihydroxy-3-Methylbutanoate:Nadp+ Oxidoreductase (Isomerizing), EC 1.1.1.86
   NADPH + ALCTT + H+ <=> NADP + 2,3-Dihydroxy-isovalerate  (cytosol)
   Genes: wsu:WS1878

13. 2,3-Dihydroxy-3-methylbutanoate hydro-lyase, EC 4.2.1.9
   2,3-Dihydroxy-isovalerate => H2O + 3-Methyl-2-oxobutanoate  (cytosol)
   Genes: wsu:WS0130

Genes: wsu:WS1878, sdz:Asd1617_00381, wsu:WS1971, wsu:WS2149, amo:Anamo_1411, aym:YM304_21420, wsu:WS1826, wsu:WS0803, wsu:WS0612, wsu:WS0103, wsu:WS0102, wsu:WS0130, wsu:WS2060